Galactose metabolism in Bacillus mycoides AH603
Subsystem of AGORA2 Bacillus mycoides AH603, a genome-scale metabolic model of Bacillus mycoides AH603, version 2.01. It holds 7 reactions and 16 genes.

1. 2-dehydro-3-deoxy-6-phosphogalactonate aldolase, EC 4.1.2.21
   2-Dehydro-3-deoxy-D-galactonate 6-phosphate <=> Glyceraldehyde 3-phosphate + Pyruvate  (cytosol)
   Genes: BCERE0026_RS00325 or WP_016095194.1 or WP_002063868.1

2. Galactose-1-Phosphate Uridylyltransferase, EC 2.7.7.10, 2.7.7.64
   D-galactopyranose 1-phosphate + H+ + UTP <=> Diphosphate + UDP-D-galactose(2-)  (cytosol)
   Genes: BCERE0026_RS01035

3. UDPglucose 4-Epimerase, EC 5.1.3.2
   UDPglucose <=> UDP-D-galactose(2-)  (cytosol)
   Genes: BCERE0026_RS27970 or BCERE0026_RS05340 or WP_033706383.1 or BCERE0026_RS26795 or BCERE0026_RS24550 or WP_016097035.1

4. UTP-Glucose-1-Phosphate Uridylyltransferase, EC 2.7.7.9
   D-Glucose 1-phosphate + H+ + UTP <=> Diphosphate + UDPglucose  (cytosol)
   Genes: WP_016096502.1 or BCERE0026_RS28565 or WP_002067929.1 or BCERE0026_RS23165

5. 3-Ketolactose galactohydrolase
   3-Ketolactose + H2O <=> 3-Keto-beta-D-galactose + beta D-glucose  (cytosol)
   Genes: BCERE0026_RS14885

6. b-galactosidase, EC 3.2.1.23
   H2O + Lactose => D-Galactose + D-glucose  (cytosol)
   Genes: BCERE0026_RS14885 or BCERE0026_RS14885

7. 1,4-Lactone hydroxyacylhydrolase
   1,4-Lactone + H2O <=> 4-Hydroxyacid + H+  (cytosol)
   Genes: WP_002009665.1